One subsystem of 1247414.3 (emmamglass/PATHGENN), a genome-scale metabolic model of Neisseria gonorrhoeae NG-k51.05: 3 reactions and 1 gene.
The model file names no subsystems; reactions are grouped by the subsystem or pathway that their identifiers have in BiGG, VMH, KEGG or MetaCyc, so a group may be only a fragment of its pathway.

1. (-)-Limonene,NADPH:oxygen oxidoreductase (6-hydroxylating), EC 1.14.13.48
   Limonene + NADPH + O2 + H+ => (-)-trans-Carveol + H2O + NADP  (cytosol)
   Genes: ag:AAC25032

2. Carveol Dehydrogenase, EC 1.1.1.243
   NADP + (-)-trans-Carveol <=> Carvol + NADPH + H+  (cytosol)
   Genes: ag:AAC25032

3. (-)-Limonene,NADPH:oxygen oxidoreductase (7-hydroxylating), EC 1.14.13.49
   NADPH + O2 + H+ + Limonene => Perillyl alcohol + H2O + NADP  (cytosol)
   Genes: ag:AAC25032

Subsystem: Monoterpenoid biosynthesis